A KEGG organism pathway
Organism: Nymphaea colorata (blue-petal water lily) (Eukaryotes > Plants > Basal angiosperms > Water-lily family) (part 12 of 12)
Projected from a reference pathway through KEGG orthologs, so not all of it need apply to this organism.

## Further reactions
- trans-3-Chloroallyl aldehyde <=> trans-3-Chloro-2-propene-1-ol. trans-3-Chloro-2-propene-1-ol + NAD+ <=> trans-3-Chloroallyl aldehyde + NADH + H+ (R05233, EC 1.1.1.1). Catalysed by alcohol dehydrogenase: 116259959, 116260546, 116262868; S-(hydroxymethyl)glutathione dehydrogenase / alcohol dehydrogenase: 116252299, 116258642, 116258847.
- cis-3-Chloroacrylic acid <=> cis-3-Chloroallyl aldehyde. cis-3-Chloroallyl aldehyde + H2O <=> cis-3-Chloroacrylic acid + 2 H+ (R05238, EC 1.2.1.3). Catalysed by aldehyde dehydrogenase (NAD+): 116245278, 116250570, 116259855, 116266918, 116268098.
- cis-3-Chloroallyl aldehyde <=> cis-3-Chloro-2-propene-1-ol. cis-3-Chloro-2-propene-1-ol + NAD+ <=> cis-3-Chloroallyl aldehyde + NADH + H+ (R05234, EC 1.1.1.1). Catalysed by alcohol dehydrogenase: 116259959, 116260546, 116262868; S-(hydroxymethyl)glutathione dehydrogenase / alcohol dehydrogenase: 116252299, 116258642, 116258847.
- Chloroacetic acid <=> Chloroacetaldehyde. Chloroacetaldehyde + NAD+ + H2O <=> Chloroacetic acid + NADH + H+ (R05286, EC 1.2.1.3). Catalysed by aldehyde dehydrogenase (NAD+): 116245278, 116250570, 116259855, 116266918, 116268098.
- 1-Phosphatidyl-1D-myo-inositol 3,5-bisphosphate <=> 1-Phosphatidyl-1D-myo-inositol 3-phosphate. ATP + 1-Phosphatidyl-1D-myo-inositol 3-phosphate <=> ADP + 1-Phosphatidyl-1D-myo-inositol 3,5-bisphosphate (R05802, EC 2.7.1.150). Catalysed by 1-phosphatidylinositol-3-phosphate 5-kinase: 116258645, 116258944, 116262515, 116266839.
- L-Allothreonine <=> Glycine. L-Allothreonine <=> Glycine + Acetaldehyde (R06171, EC 4.1.2.48). Catalysed by threonine aldolase: 116265766.
- Kaempferol <=> Quercetin. Kaempferol + [Reduced NADPH---hemoprotein reductase] + Oxygen <=> Quercetin + [Oxidized NADPH---hemoprotein reductase] + H2O (R06538, EC 1.14.14.82). Catalysed by flavonoid 3'-monooxygenase: 116256966, 116257503, 116257504, 116257698, 116257842.
- (-)-Epicatechin <=> Cyanidin. (-)-Epicatechin + 2 NADP+ <=> Cyanidin + 2 NADPH + H+ (R06542, EC 1.3.1.77). Catalysed by anthocyanidin reductase: 116263884.
- Cyanidin <=> Leucocyanidin. Cyanidin + Succinate + CO2 + 2 H2O <=> Leucocyanidin + 2-Oxoglutarate + Oxygen + H+ (R05036, EC 1.14.20.4). Catalysed by anthocyanidin synthase: 116249327, 116260841.
- Leucocyanidin <=> Taxifolin. Leucocyanidin + NADP+ <=> Taxifolin + NADPH + H+ (R03636, EC 1.1.1.219). Catalysed by bifunctional dihydroflavonol 4-reductase/flavanone 4-reductase: 116247360, 116268364.
- Leucocyanidin <=> Taxifolin. Leucocyanidin + 2-Oxoglutarate + Oxygen <=> Taxifolin + Succinate + CO2 + H2O (R05723, EC 1.14.20.4). Catalysed by anthocyanidin synthase: 116249327, 116260841.
- 1-(1-Alkenyl)-sn-glycero-3-phosphoethanolamine <=> O-1-Alk-1-enyl-2-acyl-sn-glycero-3-phosphoethanolamine. O-1-Alk-1-enyl-2-acyl-sn-glycero-3-phosphoethanolamine + H2O <=> 1-(1-Alkenyl)-sn-glycero-3-phosphoethanolamine + Carboxylate (R07379, EC 3.1.1.4). Catalysed by secretory phospholipase A2: 116258519, 116262804; TAG lipase / steryl ester hydrolase / phospholipase A2 / LPA acyltransferase: 116248387.
- Teasterone <=> Cathasterone. Cathasterone + Oxygen + Reduced acceptor <=> Teasterone + H2O + Acceptor (R07431, EC 1.14.-.-). Catalysed by 3-epi-6-deoxocathasterone 23-monooxygenase: 116256449, 116256903.
- Cathasterone <=> 6-Oxocampestanol. 6-Oxocampestanol + Oxygen + NADPH <=> Cathasterone + NADP+ + H2O (R07430, EC 1.14.13.-). Catalysed by steroid 22S-hydroxylase: 116260033.
- Campestanol <=> 6-Deoxocathasterone. Campestanol + Oxygen + [Reduced NADPH---hemoprotein reductase] <=> 6-Deoxocathasterone + [Oxidized NADPH---hemoprotein reductase] + H2O (R07454, EC 1.14.14.178). Catalysed by steroid 22S-hydroxylase: 116260033; steroid 22S-hydroxylase: 116249569, 116259560.
- Typhasterol <=> Castasterone. Typhasterol + NADPH + H+ + Oxygen <=> Castasterone + NADP+ + H2O (R07470, EC 1.14.-.-). Catalysed by typhasterol/6-deoxotyphasterol 2alpha-hydroxylase: 116247785, 116262511.
- 9-cis-Retinol <=> 9-cis-Retinal. 9-cis-Retinol + NADP+ <=> 9-cis-Retinal + NADPH + H+ (R08383, EC 1.1.1.-). Catalysed by dehydrogenase/reductase SDR family member 4: 116257983.
- N-Acetyl-D-galactosamine <=> N-Acetyl-alpha-D-galactosamine 1-phosphate. N-Acetyl-D-galactosamine + ATP <=> N-Acetyl-alpha-D-galactosamine 1-phosphate + ADP (R08967, EC 2.7.1.157). Catalysed by N-acetylgalactosamine kinase: 116254706.
- 7(1)-Hydroxychlorophyll a <=> Chlorophyll b. 7(1)-Hydroxychlorophyll a + NAD+ <=> Chlorophyll b + NADH + H+ (R09069, EC 1.1.1.294). Catalysed by chlorophyll(ide) b reductase: 116247689, 116256716.
- Chlorophyll b <=> Chlorophyllide b. Chlorophyllide b + Phytyl diphosphate <=> Chlorophyll b + Diphosphate (R09067, EC 2.5.1.62). Catalysed by chlorophyll/bacteriochlorophyll a synthase: 116255104.
- Chlorophyll b <=> Chlorophyllide b. Chlorophyll b + H2O <=> Chlorophyllide b + Phytol (R09068, EC 3.1.1.14). Catalysed by chlorophyllase: 116246305, 116246306, 116248862, 116266274.
- 7(1)-Hydroxychlorophyll a <=> Chlorophyll b. 7(1)-Hydroxychlorophyll a + NADP+ <=> Chlorophyll b + NADPH + H+ (R09070, EC 1.1.1.294). Catalysed by chlorophyll(ide) b reductase: 116247689, 116256716.
- 7(1)-Hydroxychlorophyll a <=> Chlorophyll a. 7(1)-Hydroxychlorophyll a + 2 Reduced ferredoxin + 2 H+ <=> Chlorophyll a + 2 Oxidized ferredoxin + H2O (R09071, EC 1.17.7.2). Catalysed by 7-hydroxymethyl chlorophyll a reductase: 116266353.
- Links Long-chain acyl-CoA and CoA. Long-chain acyl-CoA + H2O <=> Long-chain fatty acid + CoA (R09450, EC 3.1.2.2). Catalysed by acyl-coenzyme A thioesterase 1/2/4: 116252603.
- Leukotriene C4 <=> Leukotriene D4. Leukotriene C4 + H2O <=> Leukotriene D4 + L-Glutamate (R09875, EC 3.4.19.14). Catalysed by gamma-glutamyltranspeptidase / glutathione hydrolase / leukotriene-C4 hydrolase: 116263310.
- Linamarin <=> Acetone cyanohydrin. Linamarin + H2O <=> Acetone cyanohydrin + beta-D-Glucose (R10040, EC 3.2.1.21). Catalysed by beta-glucosidase: 116247791, 116254290, 116254622, 116254624, 116254820, 116255773, 116255826, 116256926, 116256928, 116258749, 116262250, 116262251; beta-glucosidase: 116247610, 116253883, 116254256, 116255140, 116259709, 116260430, 116267693; beta-glucosidase: 116264396, 116264888.
- Very-long-chain (3R)-3-hydroxyacyl-CoA <=> Very-long-chain 3-oxoacyl-CoA. Very-long-chain (3R)-3-hydroxyacyl-CoA + NADP+ <=> Very-long-chain 3-oxoacyl-CoA + NADPH + H+ (R10826, EC 1.1.1.330). Catalysed by 17beta-estradiol 17-dehydrogenase / very-long-chain 3-oxoacyl-CoA reductase: 116247031, 116247126, 116247397, 116248070, 116248071, 116248133, 116248417, 116248703, 116250499, 116250501.
- Very-long-chain (3R)-3-hydroxyacyl-CoA <=> Very-long-chain trans-2,3-dehydroacyl-CoA. Very-long-chain (3R)-3-hydroxyacyl-CoA <=> Very-long-chain trans-2,3-dehydroacyl-CoA + H2O (R10827, EC 4.2.1.134). Catalysed by very-long-chain (3R)-3-hydroxyacyl-CoA dehydratase: 116249819, 116255723.
- 1-Phosphatidyl-1D-myo-inositol 3,5-bisphosphate <=> 1-Phosphatidyl-1D-myo-inositol 5-phosphate. 1-Phosphatidyl-1D-myo-inositol 3,5-bisphosphate + H2O <=> 1-Phosphatidyl-1D-myo-inositol 5-phosphate + Orthophosphate (R10928, EC 3.1.3.95). Catalysed by myotubularin-related protein 1/2: 116253492.
- (S)-2-Aminobutanoate <=> 2-Oxobutanoate. (S)-2-Aminobutanoate + 2-Oxoglutarate <=> 2-Oxobutanoate + L-Glutamate (R10991, EC 2.6.1.42). Catalysed by branched-chain amino acid aminotransferase: 116251584, 116260472, 116261517.
- (S)-2-Aminobutanoate <=> 2-Oxobutanoate. L-Alanine + 2-Oxobutanoate <=> Pyruvate + (S)-2-Aminobutanoate (R10992, EC 2.6.1.44). Catalysed by alanine-glyoxylate transaminase / (R)-3-amino-2-methylpropionate-pyruvate transaminase: 116248525, 116259254.
- (S)-2-Aminobutanoate <=> gamma-L-Glutamyl-L-2-aminobutyrate. ATP + L-Glutamate + (S)-2-Aminobutanoate <=> ADP + Orthophosphate + gamma-L-Glutamyl-L-2-aminobutyrate (R10993, EC 6.3.2.2). Catalysed by glutamate---cysteine ligase: 116265529.
- gamma-L-Glutamyl-L-2-aminobutyrate <=> Ophthalmate. ATP + gamma-L-Glutamyl-L-2-aminobutyrate + Glycine <=> ADP + Orthophosphate + Ophthalmate (R10994, EC 6.3.2.3). Catalysed by glutathione synthase: 116260931.
- 1-Phosphatidyl-1D-myo-inositol 3,5-bisphosphate <=> 1-Phosphatidyl-1D-myo-inositol 3-phosphate. 1-Phosphatidyl-1D-myo-inositol 3,5-bisphosphate + H2O <=> 1-Phosphatidyl-1D-myo-inositol 3-phosphate + Orthophosphate (R12124, EC 3.1.3.-). Catalysed by phosphatidylinositol 3,5-bisphosphate 5-phosphatase: 116259665, 116264023.
- (R)-3-(3,4-Dihydroxyphenyl)lactate <=> 3-(3,4-Dihydroxyphenyl)pyruvate. (R)-3-(3,4-Dihydroxyphenyl)lactate + NADP+ <=> 3-(3,4-Dihydroxyphenyl)pyruvate + NADPH + H+ (R12252, EC 1.1.1.237). Catalysed by hydroxyphenylpyruvate reductase: 116255569.
- Polyprenol <=> Dolichol. Dolichol + NADP+ <=> Polyprenol + NADPH + H+ (R12299, EC 1.3.1.94). Catalysed by 3-oxo-5-alpha-steroid 4-dehydrogenase 3 / polyprenol reductase: 116261532.
- Dolichol <=> Dolichyl phosphate. CTP + Dolichol <=> CDP + Dolichyl phosphate (R01018, EC 2.7.1.108). Catalysed by dolichol kinase: 116253640.
- Dolichal <=> ditrans,polycis-Polyprenal. Dolichal + NADP+ <=> ditrans,polycis-Polyprenal + NADPH + H+ (R13444, EC 1.3.1.94). Catalysed by 3-oxo-5-alpha-steroid 4-dehydrogenase 3 / polyprenol reductase: 116261532.
- C22972 <=> C22966 + Hexadecanoic acid. C22972 + H2O <=> C22966 + Hexadecanoic acid (R12687, EC 3.-.-.-). Catalysed by GPI inositol-deacylase: 116250491.
- C22966 <=> C22967. C22966 + H2O <=> C22967 + Unsaturated fatty acid (R13395, EC 3.1.1.-). Catalysed by post-GPI attachment to proteins factor 3: 116265530.
- Daidzin <=> Daidzein. Daidzin + H2O <=> Daidzein + beta-D-Glucose (R13051, EC 3.2.1.21). Catalysed by beta-glucosidase: 116247610, 116253883, 116254256, 116255140, 116259709, 116260430, 116267693; beta-glucosidase: 116264396, 116264888.
- Acyl-[acyl-carrier protein] + Malonyl-[acyl-carrier protein] <=> 3-Oxoacyl-[acyl-carrier protein] + CO2 + Acyl-carrier protein (R02768, EC 2.3.1.179). Catalysed by 3-oxoacyl-[acyl-carrier-protein] synthase II: 116254578, 116255539, 116261298, 116263809, 116264262.

## Other genes on the map
- 116247806: cytochrome b-c1 complex subunit Rieske-4, mitochondrial-like [K00411; EC 7.1.1.8]
- 116260544: cytochrome b-c1 complex subunit Rieske-4, mitochondrial-like [K00411; EC 7.1.1.8]
- cob (36487353): apocytochrome b [K00412]
- 116249590: cytochrome c1-2, heme protein, mitochondrial-like [K00413]
- 116253712: cytochrome c1-2, heme protein, mitochondrial [K00413]
- 116245976: cytochrome b-c1 complex subunit 6-1, mitochondrial [K00416]
- 116267345: cytochrome b-c1 complex subunit 6-1, mitochondrial-like [K00416]
- 116248219: cytochrome b-c1 complex subunit 7-2, mitochondrial-like [K00417]
- 116251495: cytochrome b-c1 complex subunit 9, mitochondrial [K00419]
- 116249526: plasma membrane ATPase-like [K01535; EC 7.1.2.1]
- 116250558: plasma membrane ATPase [K01535; EC 7.1.2.1]
- 116252743: plasma membrane ATPase 4 [K01535; EC 7.1.2.1]
- 116255039: ATPase 11, plasma membrane-type-like [K01535; EC 7.1.2.1]
- 116255694: ATPase 11, plasma membrane-type [K01535; EC 7.1.2.1]
- 116264228: ATPase 10, plasma membrane-type [K01535; EC 7.1.2.1]
- 126409271: ATP synthase subunit a, chloroplastic [K02108]
- 126409338: ATP synthase subunit a, chloroplastic [K02108]
- 126409367: ATP synthase subunit a, chloroplastic [K02108]
- 126409383: ATP synthase subunit a, chloroplastic [K02108]
- 126409449: ATP synthase subunit a, chloroplastic [K02108]
- 126409533: ATP synthase subunit a, chloroplastic [K02108]
- 126409554: ATP synthase subunit a, chloroplastic [K02108]
- 126409669: ATP synthase subunit a, chloroplastic [K02108]
- atpI (67273217): ATP synthase CF0 subunit IV [K02108]
- 116253597: ATP synthase subunit b', chloroplastic [K02109]
- 116259361: LOW QUALITY PROTEIN: putative ATP synthase protein YMF19 [K02109]
- atp8 (36487362): ATPase subunit 8 [K02109]
- atpF (67273215): ATP synthase CF0 subunit I [K02109]
- atpH (67273216): ATP synthase CF0 subunit III [K02110]
- 126409269: ATP synthase subunit alpha, chloroplastic [K02111; EC 7.1.2.2, 7.2.2.1]
- 126409336: ATP synthase subunit alpha, chloroplastic [K02111; EC 7.1.2.2, 7.2.2.1]
- 126409342: ATP synthase subunit alpha, chloroplastic [K02111; EC 7.1.2.2, 7.2.2.1]
- 126409357: ATP synthase subunit alpha, chloroplastic [K02111; EC 7.1.2.2, 7.2.2.1]
- 126409442: ATP synthase subunit alpha, chloroplastic-like [K02111; EC 7.1.2.2, 7.2.2.1]
- 126409532: ATP synthase subunit alpha, chloroplastic [K02111; EC 7.1.2.2, 7.2.2.1]
- 126409588: ATP synthase subunit alpha, chloroplastic [K02111; EC 7.1.2.2, 7.2.2.1]
- 126409648: ATP synthase subunit alpha, chloroplastic [K02111; EC 7.1.2.2, 7.2.2.1]
- atpA (67273214): ATP synthase CF1 alpha subunit [K02111; EC 7.1.2.2, 7.2.2.1]
- 126409289: LOW QUALITY PROTEIN: ATP synthase subunit beta, chloroplastic-like [K02112; EC 7.1.2.2, 7.2.2.1]
- 126409360: ATP synthase subunit beta, chloroplastic-like [K02112; EC 7.1.2.2, 7.2.2.1]
- 126409602: ATP synthase subunit beta, chloroplastic-like [K02112; EC 7.1.2.2, 7.2.2.1]
- 126409621: ATP synthase subunit beta, chloroplastic-like [K02112; EC 7.1.2.2, 7.2.2.1]
- atpB (67273250): ATP synthase CF1 beta subunit [K02112; EC 7.1.2.2, 7.2.2.1]
- 116248395: ATP synthase delta chain, chloroplastic-like [K02113]
- 116261913: ATP synthase delta chain, chloroplastic-like [K02113]
- atpE (67273249): ATP synthase CF1 epsilon subunit [K02114]
- 116246226: ATP synthase gamma chain, chloroplastic [K02115]
- atp6 (36487317): ATPase subunit 6 [K02126]
- atp6 (36487372): ATPase subunit 6 [K02126]
- atp9 (36487315): ATPase subunit 9 [K02128]
- atp1 (36487368): ATPase subunit 1 [K02132]
- 116248125: ATP synthase subunit beta, mitochondrial [K02133; EC 7.1.2.2]
- 116264209: ATP synthase subunit beta, mitochondrial-like [K02133; EC 7.1.2.2]
- 116245804: ATP synthase subunit delta', mitochondrial-like [K02134]
- 116258200: ATP synthase subunit delta', mitochondrial-like [K02134]
- 116249914: ATP synthase subunit epsilon, mitochondrial [K02135]
- 116258872: ATP synthase subunit gamma, mitochondrial [K02136]
- 116256040: ATP synthase subunit O, mitochondrial [K02137]
- 116254970: ATP synthase subunit d, mitochondrial [K02138]
- 116255605: uncharacterized protein LOC116255605 [K02140]
- 116255649: uncharacterized protein LOC116255649 [K02140]
- 116246630: V-type proton ATPase subunit H [K02144]
- 116264573: V-type proton ATPase catalytic subunit A [K02145; EC 7.1.2.2]
- 116268090: LOW QUALITY PROTEIN: V-type proton ATPase catalytic subunit A-like [K02145; EC 7.1.2.2]
- 116249573: probable V-type proton ATPase subunit d [K02146]
- 116268112: LOW QUALITY PROTEIN: uncharacterized protein LOC116268112 [K02146]
- 116255552: V-type proton ATPase subunit B 2-like [K02147]
- 116256358: V-type proton ATPase subunit B 2 [K02147]
- 116257004: V-type proton ATPase subunit C [K02148]
- 116245092: LOW QUALITY PROTEIN: uncharacterized protein LOC116245092 [K02149]
- 116263075: V-type proton ATPase subunit D-like [K02149]
- 116263606: V-type proton ATPase subunit D-like [K02149]
- 116244809: uncharacterized protein LOC116244809 [K02150]
- 116244810: V-type proton ATPase subunit E2-like [K02150]
- 116260012: V-type proton ATPase subunit E-like [K02150]
- 116266992: V-type proton ATPase subunit E-like [K02150]
- 116247896: V-type proton ATPase subunit F isoform X1 [K02151]
- 116251051: V-type proton ATPase subunit G1-like isoform X1 [K02152]
- 116259677: V-type proton ATPase subunit G-like [K02152]
- 116266004: V-type proton ATPase subunit G 1-like [K02152]
- 116247160: V-type proton ATPase subunit e1 [K02153]
- 116254327: V-type proton ATPase subunit a1 [K02154]
- 116260529: V-type proton ATPase subunit a3-like [K02154]
- 116245145: LOW QUALITY PROTEIN: V-type proton ATPase 16 kDa proteolipid subunit-like [K02155]
- 116247337: V-type proton ATPase 16 kDa proteolipid subunit [K02155]
- 116261379: V-type proton ATPase 16 kDa proteolipid subunit [K02155]
- cox1 (36487333): cytochrome c oxidase subunit 1 [K02256; EC 7.1.1.9]
- 116261750: cytochrome c oxidase assembly protein COX11, mitochondrial [K02258]
- 116256779: cytochrome c oxidase copper chaperone 2-like isoform X1 [K02260]
- cox2 (36487337): cytochrome c oxidase subunit 2 [K02261]
- 116261463: cytochrome c oxidase subunit 3 [K02262]
- cox3 (36487332): cytochrome c oxidase subunit 3 [K02262]
- 116250671: cytochrome c oxidase subunit 5b-1, mitochondrial-like [K02265]
- 116261601: cytochrome c oxidase subunit 5b-2, mitochondrial-like [K02265]
- 116249656: cytochrome c oxidase subunit 6a, mitochondrial-like isoform X1 [K02266]
- 116252060: cytochrome c oxidase subunit 6a, mitochondrial-like [K02266]
- 116250935: cytochrome c oxidase subunit 6b-3-like [K02267]
- 116258369: cytochrome c oxidase subunit 6b-1-like isoform X1 [K02267]
- 116259778: uncharacterized protein LOC116259778 isoform X1 [K02267]
- 116262223: cytochrome c oxidase subunit 6b-3-like [K02267]
- 116263356: cytochrome c oxidase subunit 6b-1-like [K02267]
- 126409292: cytochrome f [K02634]
- 126409366: cytochrome f [K02634]
- petA (67273255): cytochrome f [K02634]
- 126409467: cytochrome b6 [K02635]
- 126409800: cytochrome b6 [K02635]
- 126409321: cytochrome b6-f complex subunit 4 [K02637]
- 126409400: cytochrome b6-f complex subunit 4 [K02637]
- 126409432: cytochrome b6-f complex subunit 4 [K02637]
- 126409466: cytochrome b6-f complex subunit 4 [K02637]
- 126409626: cytochrome b6-f complex subunit 4 [K02637]
- 126409664: cytochrome b6-f complex subunit 4 [K02637]
- 126409799: cytochrome b6-f complex subunit 4 [K02637]
- petD (67273275): cytochrome b6/f complex subunit IV [K02637]
- 116261281: plastocyanin [K02638]
- 116249608: ferredoxin, root R-B2 [K02639]
- 116250829: ferredoxin-A-like [K02639]
- 116260988: ferredoxin, root R-B1-like [K02639]
- 116262270: ferredoxin C 2, chloroplastic [K02639]
- 116267475: ferredoxin C 1, chloroplastic [K02639]
- petG (67273261): cytochrome b6/f complex subunit V [K02640]
- 116261263: ferredoxin--NADP reductase, leaf isozyme, chloroplastic-like [K02641; EC 1.18.1.2]
- 116265623: ferredoxin--NADP reductase, root isozyme, chloroplastic-like [K02641; EC 1.18.1.2]
- 116266403: ferredoxin--NADP reductase, root isozyme, chloroplastic-like [K02641; EC 1.18.1.2]
- 116247980: photosystem I reaction center subunit II, chloroplastic-like [K02692]
- 116252497: photosystem I reaction center subunit IV B, chloroplastic-like [K02693]
- 116265420: photosystem I reaction center subunit IV A, chloroplastic-like [K02693]
- 116267811: photosystem I reaction center subunit III, chloroplastic [K02694]
- 116255636: photosystem I reaction center subunit VI, chloroplastic-like [K02695]
- psaI (67273253): photosystem I subunit VIII [K02696]
- psaJ (67273264): photosystem I subunit IX [K02697]
- 116263911: photosystem I reaction center subunit psaK, chloroplastic [K02698]
- 116249576: photosystem I reaction center subunit XI, chloroplastic [K02699]
- 116253241: photosystem I reaction center subunit N, chloroplastic [K02701]
- 126409320: photosystem II CP47 reaction center protein [K02704]
- 126409356: photosystem II CP47 reaction center protein [K02704]
- 126409397: photosystem II CP47 reaction center protein [K02704]
- 126409601: photosystem II CP47 reaction center protein [K02704]
- psbB (67273270): photosystem II CP47 chlorophyll apoprotein [K02704]
- psbC (67273230): photosystem II CP43 chlorophyll apoprotein [K02705]
- psbE (67273259): photosystem II cytochrome b559 alpha subunit [K02707]
- psbF (67273258): photosystem II cytochrome b559 beta subunit [K02708]
- psbH (67273273): photosystem II phosphoprotein [K02709]
- psbI (67273210): photosystem II protein I [K02710]
- psbJ (67273256): photosystem II protein J [K02711]
- psbK (67273209): photosystem II protein K [K02712]
- psbL (67273257): photosystem II protein L [K02713]
- psbM (67273224): photosystem II protein M [K02714]
- 116250027: oxygen-evolving enhancer protein 1, chloroplastic [K02716]
- 116253480: oxygen-evolving enhancer protein 1, chloroplastic [K02716]
- 116255721: psbP-like protein 1, chloroplastic isoform X1 [K02717]
- 116267665: LOW QUALITY PROTEIN: oxygen-evolving enhancer protein 2, chloroplastic-like [K02717]
- psbT (67273271): photosystem II protein T [K02718]
- 116255541: photosystem II reaction center W protein, chloroplastic [K02721]
- 116247074: photosystem II core complex proteins psbY, chloroplastic [K02723]
- psbZ (67273232): photosystem II protein Z [K02724]
- 116267741: photosystem II 10 kDa polypeptide, chloroplastic [K03541]
- 116250268: photosystem II 22 kDa protein 2, chloroplastic [K03542]
- 116256180: V-type proton ATPase subunit c''1 [K03661]
- 116256375: V-type proton ATPase subunit c''2 [K03661]
- petN (67273223): cytochrome b6/f complex subunit VIII [K03689]
- 116261442: internal alternative NAD(P)H-ubiquinone oxidoreductase A1, mitochondrial-like [K03885; EC 1.6.5.9]
- 116264380: external alternative NAD(P)H-ubiquinone oxidoreductase B1, mitochondrial-like [K03885; EC 1.6.5.9]
- 116264453: internal alternative NAD(P)H-ubiquinone oxidoreductase A2, mitochondrial-like [K03885; EC 1.6.5.9]
- 116249511: NADH dehydrogenase [ubiquinone] iron-sulfur protein 4, mitochondrial [K03937]
- 116254703: NADH dehydrogenase [ubiquinone] iron-sulfur protein 5-B [K03938]
- 116265346: NADH dehydrogenase [ubiquinone] iron-sulfur protein 6, mitochondrial [K03939]
- 116253872: NADH dehydrogenase [ubiquinone] 1 alpha subcomplex subunit 1 [K03945]
- 116246719: NADH dehydrogenase [ubiquinone] 1 alpha subcomplex subunit 2 [K03946]
- 116257510: probable NADH dehydrogenase [ubiquinone] 1 alpha subcomplex subunit 5, mitochondrial [K03949]
- 116261808: NADH dehydrogenase [ubiquinone] 1 alpha subcomplex subunit 6 [K03950]
- 116254101: NADH dehydrogenase [ubiquinone] 1 alpha subcomplex subunit 8-B-like [K03952]
- 116266305: NADH dehydrogenase [ubiquinone] 1 alpha subcomplex subunit 9, mitochondrial [K03953]
- 116248183: acyl carrier protein 2, mitochondrial [K03955]
- 116257781: acyl carrier protein 3, mitochondrial [K03955]
- 116263948: acyl carrier protein 1, mitochondrial [K03955]
- 116264774: acyl carrier protein 2, mitochondrial-like [K03955]
- 116246913: NADH dehydrogenase [ubiquinone] 1 beta subcomplex subunit 7 [K03963]
- 116248941: NADH dehydrogenase [ubiquinone] 1 beta subcomplex subunit 9 [K03965]
- 116246739: NADH dehydrogenase [ubiquinone] 1 beta subcomplex subunit 10-A-like [K03966]
- 116266916: uncharacterized protein LOC116266916 isoform X1 [K05289]
- 116246090: uncharacterized protein LOC116246090 [K05290]
- 116250906: uncharacterized protein LOC116250906 [K05291]
- 116260752: GPI transamidase component PIG-T homolog isoform X1 [K05292]
- 116254960: uncharacterized protein LOC116254960 [K05293]
- 116258131: cytochrome c [K08738]
- 116265234: cytochrome c isoform X1 [K08738]
- 116247762: oxygen-evolving enhancer protein 3, chloroplastic-like [K08901]
- 116248846: uncharacterized protein LOC116248846 [K08901]
- 116250588: photosynthetic NDH subunit of lumenal location 3, chloroplastic-like [K08901]
- 116261256: photosynthetic NDH subunit of lumenal location 3, chloroplastic-like [K08901]
- 116263821: oxygen-evolving enhancer protein 3-2, chloroplastic [K08901]
- 116250176: photosystem II repair protein PSB27-H1, chloroplastic [K08902]
- 116265206: photosystem II reaction center PSB28 protein, chloroplastic [K08903]
- 116250842: photosystem I reaction center subunit V, chloroplastic [K08905]
- 116247421: LOW QUALITY PROTEIN: cytochrome c6, chloroplastic-like [K08906]
- 116267590: cytochrome c6, chloroplastic-like [K08906]
- 116253689: chlorophyll a-b binding protein 6, chloroplastic [K08907]
- 116248717: chlorophyll a-b binding protein, chloroplastic-like [K08908]
- 116257098: chlorophyll a-b binding protein, chloroplastic [K08908]
- 116257279: photosystem I chlorophyll a/b-binding protein 6, chloroplastic isoform X1 [K08908]
- 116249647: chlorophyll a-b binding protein 8, chloroplastic [K08909]
- 116247682: chlorophyll a-b binding protein 4, chloroplastic [K08910]
- 116258959: photosystem I chlorophyll a/b-binding protein 5, chloroplastic-like [K08911]
- 116257149: uncharacterized protein LOC116257149 [K08912]
- 116257402: chlorophyll a-b binding protein of LHCII type 1-like [K08912]
- 116257403: chlorophyll a-b binding protein of LHCII type 1-like [K08912]
- 116257838: chlorophyll a-b binding protein of LHCII type 1-like [K08912]
- 116258008: chlorophyll a-b binding protein of LHCII type 1-like [K08912]
- 116258062: chlorophyll a-b binding protein of LHCII type 1-like [K08912]
- 116263533: chlorophyll a-b binding protein of LHCII type 1 [K08912]
- 116264958: chlorophyll a-b binding protein of LHCII type 1-like [K08912]
- 116257958: chlorophyll a-b binding protein 5, chloroplastic [K08913]
- 116262444: chlorophyll a-b binding protein 13, chloroplastic [K08914]
- 116253875: chlorophyll a-b binding protein CP29.1, chloroplastic-like [K08915]
- 116255516: chlorophyll a-b binding protein CP29.2, chloroplastic-like [K08915]
- 116245988: chlorophyll a-b binding protein CP26, chloroplastic [K08916]
- 116261815: chlorophyll a-b binding protein CP24 10B, chloroplastic [K08917]
- 116257778: omega-6 fatty acid desaturase, endoplasmic reticulum isozyme 2 [K10256; EC 1.14.19.6, 1.14.19.22]
- 116265136: probable NADH dehydrogenase [ubiquinone] 1 alpha subcomplex subunit 12 [K11352]
- 116265351: NADH dehydrogenase [ubiquinone] 1 alpha subcomplex subunit 13-B [K11353]
- 116253790: chlorophyll a-b binding protein 7, chloroplastic [K14172]
- 116266847: photosystem I subunit O [K14332]
- 116258499: alpha-(1,4)-fucosyltransferase [K14412; EC 2.4.1.65]
- 116247259: beta-1,3-galactosyltransferase GALT1 [K14413; EC 2.4.1.-]
- 116259096: probable isoprenylcysteine alpha-carbonyl methylesterase ICMEL2 isoform X1 [K15889; EC 3.1.1.-]
- 116263063: isoprenylcysteine alpha-carbonyl methylesterase ICME-like isoform X1 [K15889; EC 3.1.1.-]
- 116246282: membrane-bound O-acyltransferase gup1 isoform X1 [K25162]

This pathway is Metabolic pathways - Nymphaea colorata (blue-petal water lily).
KEGG pathway ncol01100

## Modules complete in this genome
- Lysine biosynthesis, DAP aminotransferase pathway, aspartate => lysine (M00527)
- Tocopherol/tocotorienol biosynthesis, homogentisate + phytyl/geranylgeranyl-PP => tocopherol/tocotorienol (M00112)
- Jasmonic acid biosynthesis (M00113)
- Valine/isoleucine biosynthesis, pyruvate => valine / 2-oxobutanoate => isoleucine (M00019)
- Serine biosynthesis, glycerate-3P => serine (M00020)
- Cysteine biosynthesis, serine => cysteine (M00021)
- Shikimate pathway, phosphoenolpyruvate + erythrose-4P => chorismate (M00022)
- Tryptophan biosynthesis, chorismate => tryptophan (M00023)
- GABA (gamma-Aminobutyrate) shunt (M00027)
- Riboflavin biosynthesis, plants and bacteria, GTP => riboflavin/FMN/FAD (M00125)
- Tetrahydrofolate biosynthesis, GTP => THF (M00126)
- Ethylene biosynthesis, methionine => ethylene (M00368)
- C10-C20 isoprenoid biosynthesis, bacteria (M00364)
- C10-C20 isoprenoid biosynthesis, plants (M00366)
- Histidine biosynthesis, PRPP => histidine (M00026)
- Ornithine biosynthesis, glutamate => ornithine (M00028)
- Pyrimidine degradation, uracil => beta-alanine, thymine => 3-aminoisobutanoate (M00046)
- De novo purine biosynthesis, PRPP + glutamine => IMP (M00048)
- Adenine ribonucleotide biosynthesis, IMP => ADP,ATP (M00049)
- Guanine ribonucleotide biosynthesis, IMP => GDP,GTP (M00050)
- Pyrimidine ribonucleotide biosynthesis, UMP => UDP/UTP,CDP/CTP (M00052)
- Inositol phosphate metabolism, Ins(1,3,4)P3 => phytate (M00132)
- Polyamine biosynthesis, arginine => ornithine => putrescine (M00134)
- Deoxyribonucleotide biosynthesis, ADP/GDP/CDP/UDP => dATP/dGTP/dCTP/dUTP (M00053)
- Leucine degradation, leucine => acetoacetate + acetyl-CoA (M00036)
- Tyrosine biosynthesis, chorismate => arogenate => tyrosine (M00040)
- beta-Oxidation, acyl-CoA synthesis (M00086)
- Flavanone biosynthesis, phenylalanine => naringenin (M00137)
- Flavonoid biosynthesis, naringenin => pelargonidin (M00138)
- NADH:ubiquinone oxidoreductase, mitochondria (M00142)
- N-glycan precursor biosynthesis (M00055)
- Monolignol biosynthesis, phenylalanine/tyrosine => monolignol (M00039)
- Tyrosine degradation, tyrosine => homogentisate (M00044)
- NADH dehydrogenase (ubiquinone) Fe-S protein/flavoprotein complex, mitochondria (M00143)
- Castasterone biosynthesis, plants, campesterol => castasterone (M00371)
- NAD(P)H:quinone oxidoreductase, chloroplasts and cyanobacteria (M00145)
- Succinate dehydrogenase (ubiquinone) (M00148)
- Citrate cycle, first carbon oxidation, oxaloacetate => 2-oxoglutarate (M00010)
- Citrate cycle, second carbon oxidation, 2-oxoglutarate => oxaloacetate (M00011)
- Glyoxylate cycle (M00012)
- Glycolysis, core module involving three-carbon compounds (M00002)
- Gluconeogenesis, oxaloacetate => fructose-6P (M00003)
- Pentose phosphate pathway (Pentose phosphate cycle) (M00004)
- PRPP biosynthesis, ribose-5P => PRPP (M00005)
- Pentose phosphate pathway, oxidative phase, glucose-6P => ribulose-5P (M00006)
- Glycolysis (Embden-Meyerhof pathway), glucose => pyruvate (M00001)
- Abscisic acid biosynthesis, plants, 9'-cis-neoxanthin/9-cis-violaxanthin => abscisic acid (M00372)
- Ascorbate biosynthesis, plants, fructose-6P => ascorbate (M00114)
- NAD biosynthesis, aspartate => quinolinate => NAD (M00115)
- Glutathione biosynthesis, glutamate => glutathione (M00118)
- Fatty acid elongation in endoplasmic reticulum (M00415)
- Pentose phosphate pathway, non-oxidative phase, fructose-6P => ribose-5P (M00007)
- Citrate cycle (TCA cycle, Krebs cycle) (M00009)
- Proline biosynthesis, glutamate => proline (M00015)
- Methionine biosynthesis, aspartate => homoserine => methionine (M00017)
- Threonine biosynthesis, aspartate => homoserine => threonine (M00018)
- Heme biosynthesis, plants and bacteria, glutamate => heme (M00121)
- C5 isoprenoid biosynthesis, mevalonate pathway (M00095)
- C5 isoprenoid biosynthesis, non-mevalonate pathway (M00096)
- Lycopene biosynthesis, geranylgeranyl-PP => lycopene (M00097)
- Acylglycerol degradation (M00098)
- Sphingosine biosynthesis (M00099)
- Sphingosine degradation (M00100)
- C4-dicarboxylic acid cycle, phosphoenolpyruvate carboxykinase type (M00170)
- C4-dicarboxylic acid cycle, NAD - malic enzyme type (M00171)
- C4-dicarboxylic acid cycle, NADP - malic enzyme type (M00172)
- Cytochrome bc1 complex respiratory unit (M00151)
- UDP-Glc biosynthesis, Glc => UDP-Glc (M00549)
- Betaine biosynthesis, choline => betaine (M00555)
- Glycine cleavage system (M00621)
- Assimilatory nitrate reduction, nitrate => ammonia (M00531)
- Photorespiration (M00532)
- N-glycosylation by oligosaccharyltransferase (M00072)
- N-glycan precursor trimming (M00073)
- Isoleucine biosynthesis, threonine => 2-oxobutanoate => isoleucine (M00570)
- F-type ATPase, prokaryotes and chloroplasts (M00157)
- Leucine biosynthesis, 2-oxoisovalerate => 2-oxoisocaproate (M00432)
- Pectin degradation (M00081)
- Fatty acid biosynthesis, initiation (M00082)
- Fatty acid biosynthesis, elongation (M00083)
- Photosystem II (M00161)
- CAM (Crassulacean acid metabolism), dark (M00168)
- Pyruvate oxidation, pyruvate => acetyl-CoA (M00307)
- beta-Oxidation (M00087)
- Triacylglycerol biosynthesis (M00089)
- Phosphatidylethanolamine (PE) biosynthesis, ethanolamine => PE (M00092)
- Ceramide biosynthesis (M00094)
- Photosystem I (M00163)
- Reductive pentose phosphate cycle (Calvin cycle) (M00165)
- CAM (Crassulacean acid metabolism), light (M00169)
- Arginine biosynthesis, ornithine => arginine (M00844)
- Glycogen biosynthesis, glucose-1P => glycogen/starch (M00854)
- Lipoic acid biosynthesis, plants and bacteria, octanoyl-ACP => dihydrolipoyl-E2/H (M00881)
- Lipoic acid biosynthesis, eukaryotes, octanoyl-ACP => dihydrolipoyl-H (M00882)
- Molybdenum cofactor biosynthesis, GTP => molybdenum cofactor (M00880)
- UDP-GlcNAc biosynthesis, eukaryotes, Fru-6P => UDP-GlcNAc (M00892)
- Phenylalanine biosynthesis, chorismate => arogenate => phenylalanine (M00910)
- Pyrimidine deoxyribonucleotide biosynthesis, UDP => dTTP (M00938)
- Gibberellin A12 biosynthesis, plants, GAPP => GA12 (M00927)
- Proline degradation, proline => glutamate (M00970)
- Proline metabolism (M00972)
- Phytosterol biosynthesis, squalene 2,3-epoxide => campesterol/sitosterol (M00917)
- Phylloquinone biosynthesis, chorismate (+ phytyl-PP) => phylloquinol (M00932)
- Plastoquinone biosynthesis, homogentisate + solanesyl-PP => plastoquinol (M00933)
- Pyridoxal phosphate biosynthesis, R5P + glyceraldehyde-3P + glutamine => pyridoxal-P (M00916)
- Thiamine biosynthesis, plants, AIR (+ NAD+) => TMP/thiamine/TPP (M00897)
- Thiamine salvage pathway, HMP/HET => TMP (M00899)
- Melatonin biosynthesis, plants, tryptophan => serotonin => melatonin (M00936)
- Gibberellin A4/A1 biosynthesis, plants, GA12/GA53 => GA4/GA1 (M00928)
- UDP-L-Ara biosynthesis, L-Ala => UDP-L-Ala (M00998)
- GDP-L-Fuc biosynthesis, GDP-Man => GDP-L-Fuc (M01016)
- UDP-Xyl/L-Ara biosynthesis, UDP-Glc => UDP-Xyl => UDP-L-Ala (M00997)
- Lutein biosynthesis, plants, lycopene => lutein (M01040)
- UDP-GlcA/GalA biosynthesis, UDP-Glc => UDP-GlcA => UDP-GalA (M00999)
- Sulfoquinovosyldiacylglycerol (SQDG) biosynthesis, glucose-1P => SQDG (M01048)
- UDP-L-Rha biosynthesis, UDP-Glc => UDP-L-Rha (M01021)
- UDP-GlcA biosynthesis, myo-inositol => GlcA => UDP-GlcA (M00994)
- Xanthophyll cycle (M01046)
- UDP-GlcNAc biosynthesis, GlcNAc => UDP-GlcNAc (M01003)
- GDP-Man biosynthesis, Man => GDP-Man (M01015)
- Assimilatory sulfate reduction, plants, sulfate => H2S (M00987)
- Zeaxanthin biosynthesis, lycopene => beta-carotene => zeaxanthin (M01045)
- GDP-L-Fuc biosynthesis, L-Fuc => GDP-L-Fuc (M01001)
- GDP-Man biosynthesis, Fru-6P => GDP-Man (M01000)
